EMBL GEMs Lactococcus garvieae ATCC 49156: Membrane bioenergetics
Organism: Lactococcus garvieae ATCC 49156
3 reactions and 4 genes.
The model file names no subsystems; reactions are grouped by the subsystem or pathway that their identifiers have in BiGG, VMH, KEGG or MetaCyc, so a group may be only a fragment of its pathway.

1. FMN reductase  NADPH dependent (FMNRy)
   FMN + H+ + Nicotinamide adenine dinucleotide phosphate - reduced → Nicotinamide adenine dinucleotide phosphate + Flavin mononucleotide reduced  (cytosol)
   Genes: WP_014024512.1

2. Menaquinol oxidase  71 protons (CYTB_B2)
   2 H+ [cytosol] + 0.5 O2 [cytosol] + Menaquinol 7 [cytosol] → H2O [cytosol] + 2 H+ [extracellular space] + Menaquinone 7 [cytosol]
   Genes: WP_014025182.1 and WP_014025183.1

3. NADH dehydrogenase  Menaquinone 7  no proton (NADH4)
   H+ + Nicotinamide adenine dinucleotide - reduced + Menaquinone 7 → Nicotinamide adenine dinucleotide + Menaquinol 7  (cytosol)
   Genes: WP_014024562.1